One subsystem of KBase model GCF_001542565.1, a genome-scale metabolic model of [Arthrobacter] sp. ATCC 21022: 6 reactions and 4 genes.
The model file names no subsystems; reactions are grouped by the subsystem or pathway that their identifiers have in BiGG, VMH, KEGG or MetaCyc, so a group may be only a fragment of its pathway.

1. 3-Hydroxy-L-kynurenine hydrolase, EC 3.7.1.3
   H2O + 3-Hydroxy-L-kynurenine -> L-Alanine + H+ + 3-Hydroxyanthranilate  (cytosol)
   Genes: AUT26_RS10175

2. 3-Hydroxyanthranilate:oxygen 3,4-oxidoreductase (decyclizing), EC 1.13.11.6
   O2 + 3-Hydroxyanthranilate -> H+ + 2-Amino-3-carboxymuconate semialdehyde  (cytosol)
   Genes: AUT26_RS08870

3. rxn02989
   2-Amino-3-carboxymuconate semialdehyde -> H2O + Quinolinate  (cytosol)
   Genes: AUT26_RS08870

4. L-Tryptophan decarboxy-lyase, EC 4.1.1.105, 4.1.1.28
   L-Tryptophan + H+ -> CO2 + Tryptamine  (cytosol)
   Genes: AUT26_RS03495

5. 3-(indol-3-yl)pyruvate carboxy-lyase [(2-indol-3-yl)acetaldehyde-forming], EC 4.1.1.43, 4.1.1.74
   H+ + Indolepyruvate -> CO2 + Indoleacetaldehyde  (cytosol)
   Genes: AUT26_RS03495

6. L-tryptophan:oxygen 2,3-oxidoreductase (decyclizing), EC 1.13.11.11, 1.13.11.52
   O2 + L-Tryptophan -> N-Formylkynurenine  (cytosol)
   Genes: AUT26_RS10180

Genes: AUT26_RS10175, AUT26_RS03495, AUT26_RS08870, AUT26_RS10180

Subsystem: Tryptophan metabolism